iJO1366_Shen2013 (zakandrewking/hindsight): Glutamate Metabolism
Organism: Escherichia coli str. K-12 substr. MG1655
6 reactions and 11 genes.

1. Glutaminase, EC 1.4.1.13, 1.4.7.1, 3.5.1.2
   L-Glutamine + H2O => L-Glutamate + Ammonium  (periplasm)
   Genes: ansB

2. Glutamine synthetase, EC 6.3.1.2
   ATP + L-Glutamate + Ammonium => H+ + ADP + Phosphate + L-Glutamine  (cytosol)
   Genes: glnA or puuA

3. Glutaminase, EC 1.4.1.13, 1.4.7.1, 3.5.1.2
   H2O + L-Glutamine => L-Glutamate + Ammonium  (cytosol)
   Genes: pabB or glsA or glsB

4. Glutamate Decarboxylase, EC 4.1.1.15
   L-Glutamate + H+ => CO2 + 4-Aminobutanoate  (cytosol)
   Genes: gadA or gadB

5. Glutamate dehydrogenase (NADP), EC 1.4.1.13, 1.4.1.3, 1.4.1.4
   H2O + NADP+ + L-Glutamate <=> 2-Oxoglutarate + NADPH + H+ + Ammonium  (cytosol)
   Genes: gdhA

6. Glutamate synthase (NADPH), EC 1.4.1.13
   2-Oxoglutarate + NADPH + H+ + L-Glutamine => NADP+ + 2 L-Glutamate  (cytosol)
   Genes: gltB and gltD